Xylene degradation - Pseudomonas aeruginosa DK2
KEGG pathway pdk00622
Organism: Pseudomonas aeruginosa DK2 (Prokaryotes > Bacteria > other Gammaproteobacteria > Pseudomonas)
Genes are placed on KEGG's reference pathway by orthology. The organism may not use every step.
Class: Metabolism > Xenobiotics biodegradation and metabolism

Benzoate degradation, benzoate => catechol / methylbenzoate => methylcatechol (module M00551, complete in this genome):
1) Benzoate => (1R,6S)-1,6-Dihydroxycyclohexa-2,4-diene-1-carboxylate. Benzoate + NADH + H+ + Oxygen <=> (1R,6S)-1,6-Dihydroxycyclohexa-2,4-diene-1-carboxylate + NAD+ (R05621, EC 1.14.12.10). Catalysed by benzoate/toluate 1,2-dioxygenase subunit alpha: PADK2_12655; benzoate/toluate 1,2-dioxygenase subunit beta: PADK2_12660; benzoate/toluate 1,2-dioxygenase reductase component: PADK2_12665.
2) (1R,6S)-1,6-Dihydroxycyclohexa-2,4-diene-1-carboxylate => Catechol. (1R,6S)-1,6-Dihydroxycyclohexa-2,4-diene-1-carboxylate + NAD+ <=> Catechol + NADH + CO2 + H+ (R00813, EC 1.3.1.25). Catalysed by dihydroxycyclohexadiene carboxylate dehydrogenase: benD (PADK2_12670).
3) New starting compound: Toluate => cis-1,2-Dihydroxy-4-methylcyclohexa-3,5-diene-1-carboxylate. Toluate + Oxygen + NADH + H+ <=> cis-1,2-Dihydroxy-4-methylcyclohexa-3,5-diene-1-carboxylate + NAD+ (R05290, EC 1.14.12.-). Catalysed by benzoate/toluate 1,2-dioxygenase subunit alpha: PADK2_12655; benzoate/toluate 1,2-dioxygenase subunit beta: PADK2_12660; benzoate/toluate 1,2-dioxygenase reductase component: PADK2_12665.
4) cis-1,2-Dihydroxy-4-methylcyclohexa-3,5-diene-1-carboxylate => 4-Methylcatechol. cis-1,2-Dihydroxy-4-methylcyclohexa-3,5-diene-1-carboxylate + NAD+ <=> 4-Methylcatechol + CO2 + NADH + H+ (R05292, EC 1.3.1.67). Catalysed by dihydroxycyclohexadiene carboxylate dehydrogenase: benD.
5) New starting compound: o-Toluate => 1,2-Dihydroxy-6-methylcyclohexa-3,5-dienecarboxylate. o-Toluate + Oxygen + NADH + H+ <=> 1,2-Dihydroxy-6-methylcyclohexa-3,5-dienecarboxylate + NAD+ (R05428, EC 1.14.12.-). Catalysed by benzoate/toluate 1,2-dioxygenase subunit alpha: PADK2_12655; benzoate/toluate 1,2-dioxygenase subunit beta: PADK2_12660; benzoate/toluate 1,2-dioxygenase reductase component: PADK2_12665.
6) 1,2-Dihydroxy-6-methylcyclohexa-3,5-dienecarboxylate => 2,3-Dihydroxytoluene. 1,2-Dihydroxy-6-methylcyclohexa-3,5-dienecarboxylate + NAD+ <=> 2,3-Dihydroxytoluene + NADH + CO2 + H+ (R05314, EC 1.3.1.68). Catalysed by dihydroxycyclohexadiene carboxylate dehydrogenase: benD.
7) New starting compound: m-Methylbenzoate => 1,6-Dihydroxy-5-methylcyclohexa-2,4-dienecarboxylate. m-Methylbenzoate + NADH + Oxygen + H+ <=> 1,6-Dihydroxy-5-methylcyclohexa-2,4-dienecarboxylate + NAD+ (R05665, EC 1.14.12.-). Catalysed by benzoate/toluate 1,2-dioxygenase subunit alpha: PADK2_12655; benzoate/toluate 1,2-dioxygenase subunit beta: PADK2_12660; benzoate/toluate 1,2-dioxygenase reductase component: PADK2_12665.
8) 1,6-Dihydroxy-5-methylcyclohexa-2,4-dienecarboxylate => 2,3-Dihydroxytoluene. 1,6-Dihydroxy-5-methylcyclohexa-2,4-dienecarboxylate + NAD+ <=> 2,3-Dihydroxytoluene + CO2 + NADH + H+ (R05309, EC 1.3.1.-). Catalysed by dihydroxycyclohexadiene carboxylate dehydrogenase: benD.

Further reactions:
- p-Cumate => cis-2,3-Dihydroxy-2,3-dihydro-p-cumate. p-Cumate + Oxygen + NADH + H+ <=> cis-2,3-Dihydroxy-2,3-dihydro-p-cumate + NAD+ (R05247, EC 1.14.12.25). Catalysed by p-cumate 2,3-dioxygenase subunit alpha: PADK2_15235; p-cumate 2,3-dioxygenase subunit beta: PADK2_15225.
- Toluate => cis-1,2-Dihydroxy-4-methylcyclohexa-3,5-diene-1-carboxylate. Toluate + Oxygen + NADPH + H+ <=> cis-1,2-Dihydroxy-4-methylcyclohexa-3,5-diene-1-carboxylate + NADP+ (R05291, EC 1.14.12.-). Catalysed by benzoate/toluate 1,2-dioxygenase subunit alpha: PADK2_12655; benzoate/toluate 1,2-dioxygenase subunit beta: PADK2_12660; benzoate/toluate 1,2-dioxygenase reductase component: PADK2_12665.
- cis-1,2-Dihydroxy-4-methylcyclohexa-3,5-diene-1-carboxylate => 4-Methylcatechol. cis-1,2-Dihydroxy-4-methylcyclohexa-3,5-diene-1-carboxylate + NADP+ <=> 4-Methylcatechol + CO2 + NADPH + H+ (R05293, EC 1.3.1.67). Catalysed by dihydroxycyclohexadiene carboxylate dehydrogenase: benD.

Modules complete in this genome:
- Benzoate degradation, benzoate => catechol / methylbenzoate => methylcatechol (M00551)
